A KEGG organism pathway
Organism: Bacillus velezensis UCMB5036 (Prokaryotes > Bacteria > Bacilli > Bacillus) (part 2 of 2)
Derived from the reference map by orthology, which does not show that the pathway is active here.

Further reactions
Succinate semialdehyde <=> Succinate. Succinate semialdehyde + NADP+ + H2O <=> Succinate + NADPH + H+ (R00714, EC 1.2.1.16, 1.2.1.79). Catalysed by succinate-semialdehyde dehydrogenase / glutarate-semialdehyde dehydrogenase: gabD.
(S)-3-Hydroxybutanoyl-CoA <=> Acetoacetyl-CoA. (S)-3-Hydroxybutanoyl-CoA + NADP+ <=> Acetoacetyl-CoA + NADPH + H+ (R01976, EC 1.1.1.157). Catalysed by 3-hydroxybutyryl-CoA dehydrogenase: mmgB.
L-Glutamate <=> L-Glutamine. 2 L-Glutamate + NADP+ <=> L-Glutamine + 2-Oxoglutarate + NADPH + H+ (R00114, EC 1.4.1.13). Catalysed by glutamate synthase (NADPH) large chain: gltA; glutamate synthase (NADPH) small chain: gltB.
L-Glutamate <=> 2-Oxoglutarate. L-Glutamate + NAD+ + H2O <=> 2-Oxoglutarate + Ammonia + NADH + H+ (R00243, EC 1.4.1.2). Catalysed by glutamate dehydrogenase: gudB (BAM5036_2038), rocG (BAM5036_3429).
2-Oxoglutarate <=> Succinyl-CoA. 2-Oxoglutarate + CoA + NAD+ <=> Succinyl-CoA + CO2 + NADH + H+ (R08549, EC 1.2.1.105). Catalysed by 2-oxoglutarate dehydrogenase E1 component: odhA (BAM5036_1844); dihydrolipoyl dehydrogenase: acoL, pdhD, lpdV; 2-oxoglutarate dehydrogenase E2 component (dihydrolipoamide succinyltransferase): odhB (BAM5036_1843).
4-Aminobutanoate <=> Succinate semialdehyde. 4-Aminobutanoate + 2-Oxoglutarate <=> Succinate semialdehyde + L-Glutamate (R01648, EC 2.6.1.19). Catalysed by 4-aminobutyrate aminotransferase / (S)-3-amino-2-methylpropionate transaminase / 5-aminovalerate transaminase: gabT.
L-Glutamyl-tRNA(Glu) <=> (S)-4-Amino-5-oxopentanoate. L-Glutamyl-tRNA(Glu) + NADPH + H+ <=> (S)-4-Amino-5-oxopentanoate + tRNA(Glu) + NADP+ (R04109, EC 1.2.1.70). Catalysed by glutamyl-tRNA reductase: hemA (BAM5036_2464).
(S)-4-Amino-5-oxopentanoate <=> 5-Aminolevulinate. 5-Aminolevulinate <=> (S)-4-Amino-5-oxopentanoate (R02272, EC 5.4.3.8). Catalysed by glutamate-1-semialdehyde 2,1-aminomutase: gsaB (BAM5036_0789), hemL (BAM5036_2459).
5-Aminolevulinate <=> Porphobilinogen. 2 5-Aminolevulinate <=> Porphobilinogen + 2 H2O (R00036, EC 4.2.1.24). Catalysed by porphobilinogen synthase: hemB (BAM5036_2460).
Porphobilinogen <=> Hydroxymethylbilane. 4 Porphobilinogen + H2O <=> Hydroxymethylbilane + 4 Ammonia (R00084, EC 2.5.1.61). Catalysed by hydroxymethylbilane synthase: hemC (BAM5036_2462).
Hydroxymethylbilane <=> Uroporphyrinogen III. Hydroxymethylbilane <=> Uroporphyrinogen III + H2O (R03165, EC 4.2.1.75). Catalysed by uroporphyrinogen-III synthase: yjjA (BAM5036_1138), hemD (BAM5036_2461); uroporphyrinogen III methyltransferase / synthase: nasF (BAM5036_0308).
Uroporphyrinogen III <=> Precorrin 2. 2 S-Adenosyl-L-methionine + Uroporphyrinogen III <=> 2 S-Adenosyl-L-homocysteine + Precorrin 2 (R03194, EC 2.1.1.107). Catalysed by uroporphyrin-III C-methyltransferase: sumT (BAM5036_1480); uroporphyrinogen III methyltransferase / synthase: nasF.
3-Phospho-D-glycerate <=> 3-Phosphonooxypyruvate. 3-Phospho-D-glycerate + NAD+ <=> 3-Phosphonooxypyruvate + NADH + H+ (R01513, EC 1.1.1.95). Catalysed by D-3-phosphoglycerate dehydrogenase / 2-oxoglutarate reductase: yoaD (BAM5036_1807), serA (BAM5036_2048).
Glycerone phosphate <=> Methylglyoxal. Glycerone phosphate <=> Methylglyoxal + Orthophosphate (R01016, EC 4.2.3.3). Catalysed by methylglyoxal synthase: mgsA (BAM5036_1990).
D-Ribose 5-phosphate <=> 5-Phospho-alpha-D-ribose 1-diphosphate. ATP + D-Ribose 5-phosphate <=> AMP + 5-Phospho-alpha-D-ribose 1-diphosphate (R01049, EC 2.7.6.1). Catalysed by ribose-phosphate pyrophosphokinase: prs (BAM5036_0054).
D-Lysine <=> 6-Amino-2-oxohexanoate. D-Lysine + 2-Oxo acid <=> 6-Amino-2-oxohexanoate + D-Amino acid (R02851, EC 2.6.1.21). Catalysed by D-alanine transaminase: dat (BAM5036_0891).
L-Serine <=> O-Acetyl-L-serine. L-Serine + Acetyl-CoA <=> O-Acetyl-L-serine + CoA (R00586, EC 2.3.1.30). Catalysed by serine O-acetyltransferase: cysE (BAM5036_0097).
Hydrogen sulfide + O-Acetyl-L-serine <=> Acetate + L-Cysteine. O-Acetyl-L-serine + Hydrogen sulfide <=> L-Cysteine + Acetate (R00897, EC 2.5.1.47). Catalysed by cysteine synthase: cysK (BAM5036_0076), ytkP (BAM5036_2645).
L-Serine <=> 5,10-Methylenetetrahydromethanopterin. L-Serine + 5,6,7,8-Tetrahydromethanopterin <=> 5,10-Methylenetetrahydromethanopterin + Glycine + H2O (R09099, EC 2.1.2.1). Catalysed by glycine hydroxymethyltransferase: glyA.
2-Phospho-D-glycerate <=> 3-Phospho-D-glycerate (R01518, EC 5.4.2.12). Catalysed by 2,3-bisphosphoglycerate-independent phosphoglycerate mutase: pgm (BAM5036_3041).
alpha-D-Glucose 6-phosphate <=> beta-D-Fructose 6-phosphate (R02740, EC 5.3.1.9). Catalysed by glucose-6-phosphate isomerase: pgi.
4-Hydroxybenzoate <=> Phenol. 4-Hydroxybenzoate <=> Phenol + CO2 (R01238, EC 4.1.1.61). Catalysed by vanillate/4-hydroxybenzoate decarboxylase subunit C: bsdC (BAM5036_0340); flavin prenyltransferase: bsdB (BAM5036_0339); vanillate/4-hydroxybenzoate decarboxylase subunit D: bsdD (BAM5036_0341).
Formate <=> CO2. Formate + NAD+ <=> H+ + CO2 + NADH (R00519, EC 1.17.1.9). Catalysed by formate dehydrogenase major subunit: yjgC (BAM5036_1133), yrhE (BAM5036_2372).
2,3-Dihydroxytoluene <=> 2-Hydroxy-6-keto-2,4-heptadienoate. 2,3-Dihydroxytoluene + Oxygen <=> 2-Hydroxy-6-keto-2,4-heptadienoate (R04089, EC 1.13.11.2). Catalysed by catechol 2,3-dioxygenase: catE.
S-(Hydroxymethyl)glutathione <=> S-Formylglutathione. S-(Hydroxymethyl)glutathione + NAD+ <=> S-Formylglutathione + NADH + H+ (R06983, EC 1.1.1.284). Catalysed by S-(hydroxymethyl)glutathione dehydrogenase / alcohol dehydrogenase: adhB (BAM5036_0315), adhB (BAM5036_0516).
D-Gluconic acid <=> 6-Phospho-D-gluconate. ATP + D-Gluconic acid <=> ADP + 6-Phospho-D-gluconate (R01737, EC 2.7.1.12). Catalysed by gluconokinase: gntK (BAM5036_3058).
D-Gluconic acid <=> 2-Keto-D-gluconic acid. D-Gluconic acid + NADP+ <=> 2-Keto-D-gluconic acid + NADPH + H+ (R01739, EC 1.1.1.215). Catalysed by glyoxylate/hydroxypyruvate/2-ketogluconate reductase: yvcT.
L-Aspartate 4-semialdehyde <=> (2S,4S)-4-Hydroxy-2,3,4,5-tetrahydrodipicolinate. L-Aspartate 4-semialdehyde + Pyruvate <=> (2S,4S)-4-Hydroxy-2,3,4,5-tetrahydrodipicolinate + H2O (R10147, EC 4.3.3.7). Catalysed by 4-hydroxy-tetrahydrodipicolinate synthase: dapA (BAM5036_0495), dapA (BAM5036_1598).
3-Hydroxypimeloyl-CoA <=> 3-Oxopimeloyl-CoA. 3-Hydroxypimeloyl-CoA + NAD+ <=> 3-Oxopimeloyl-CoA + NADH + H+ (R05305, EC 1.1.1.35). Catalysed by 3-hydroxyacyl-CoA dehydrogenase: fadN.
3-Oxopimeloyl-CoA <=> Glutaryl-CoA. 3-Oxopimeloyl-CoA + CoA <=> Glutaryl-CoA + Acetyl-CoA (R05586, EC 2.3.1.16). Catalysed by acetyl-CoA acyltransferase: fadA.
(S)-Allantoin <=> Allantoate. (S)-Allantoin + H2O <=> Allantoate (R02425, EC 3.5.2.5). Catalysed by allantoinase: pucH (BAM5036_2865).
Urea <=> HCO3- + Ammonia. Urea + 2 H2O <=> HCO3- + 2 Ammonia (R13420, EC 3.5.1.5). Catalysed by urease subunit alpha: ureC (BAM5036_3310); urease subunit beta: ureB (BAM5036_3311); urease subunit gamma: ureA (BAM5036_3312).
Ammonia <=> L-Glutamine. ATP + L-Glutamate + Ammonia <=> ADP + Orthophosphate + L-Glutamine (R00253, EC 6.3.1.2). Catalysed by glutamine synthetase: glnA (BAM5036_1670).
Allantoate <=> (S)-Ureidoglycine. Allantoate + H2O <=> (S)-Ureidoglycine + Ammonia + CO2 (R02423, EC 3.5.3.9). Catalysed by allantoate deiminase: pucF (BAM5036_2872).
3'-Phosphoadenylyl sulfate <=> Adenylyl sulfate. 3'-Phosphoadenylyl sulfate + H2O <=> Adenylyl sulfate + Orthophosphate (R00508, EC 3.1.3.7). Catalysed by bifunctional oligoribonuclease and PAP phosphatase NrnA: nrnA (BAM5036_2573).
O-Succinyl-L-homoserine + Hydrogen sulfide <=> L-Homocysteine + Succinate (R01288, EC 2.5.1.48). Catalysed by cystathionine gamma-synthase: metI (BAM5036_1093).
D-Glucose 1-phosphate <=> UDP-glucose. UTP + D-Glucose 1-phosphate <=> Diphosphate + UDP-glucose (R00289, EC 2.7.7.9). Catalysed by UTP--glucose-1-phosphate uridylyltransferase: yngB (BAM5036_1768), gtaB (BAM5036_3205).
UDP-glucose <=> UDP-glucuronate. UDP-glucose + H2O + 2 NAD+ <=> UDP-glucuronate + 2 NADH + 2 H+ (R00286, EC 1.1.1.22). Catalysed by UDPglucose 6-dehydrogenase: tuaD (BAM5036_3195), ywqF (BAM5036_3271).
Ethanol <=> Acetaldehyde. Ethanol + NADP+ <=> Acetaldehyde + NADPH + H+ (R00746, EC 1.1.1.2). Catalysed by alcohol dehydrogenase (NADP+): adhA (BAM5036_0504).
Ethanol <=> Acetaldehyde. Ethanol + NAD+ <=> Acetaldehyde + NADH + H+ (R00754, EC 1.1.1.1). Catalysed by S-(hydroxymethyl)glutathione dehydrogenase / alcohol dehydrogenase: adhB; alcohol dehydrogenase, propanol-preferring: adh (BAM5036_1685).
D-Fructose 1-phosphate <=> Glycerone phosphate. D-Fructose 1-phosphate <=> Glycerone phosphate + D-Glyceraldehyde (R02568, EC 4.1.2.13). Catalysed by fructose-bisphosphate aldolase, class II: fbaA.
alpha-D-Glucose <=> beta-D-Glucose (R01602, EC 5.1.3.3). Catalysed by aldose 1-epimerase: galM (BAM5036_1785).
beta-D-Glucose <=> D-Glucono-1,5-lactone. beta-D-Glucose + NAD+ <=> D-Glucono-1,5-lactone + NADH + H+ (R01520, EC 1.1.1.47). Catalysed by glucose 1-dehydrogenase: ycdF (BAM5036_0264), gdh (BAM5036_0377).
beta-D-Glucose <=> D-Glucono-1,5-lactone. beta-D-Glucose + NADP+ <=> D-Glucono-1,5-lactone + NADPH + H+ (R01521, EC 1.1.1.47). Catalysed by glucose 1-dehydrogenase: ycdF, gdh.
beta-D-Glucose <=> beta-D-Glucose 6-phosphate. ATP + beta-D-Glucose <=> ADP + beta-D-Glucose 6-phosphate (R01600, EC 2.7.1.2). Catalysed by glucokinase: glcK (BAM5036_2239).
alpha-D-Glucose <=> alpha-D-Glucose 6-phosphate. ATP + alpha-D-Glucose <=> ADP + alpha-D-Glucose 6-phosphate (R01786, EC 2.7.1.2). Catalysed by glucokinase: glcK.
D-Glucose 1-phosphate <=> alpha-D-Glucose 6-phosphate (R00959, EC 5.4.2.2). Catalysed by phosphoglucomutase: yhxB (BAM5036_0859).
myo-Inositol <=> 2,4,6/3,5-Pentahydroxycyclohexanone. myo-Inositol + NAD+ <=> 2,4,6/3,5-Pentahydroxycyclohexanone + NADH + H+ (R01183, EC 1.1.1.18). Catalysed by myo-inositol 2-dehydrogenase / D-chiro-inositol 1-dehydrogenase: iolG (BAM5036_3592).
2,4,6/3,5-Pentahydroxycyclohexanone <=> 3D-3,5/4-Trihydroxycyclohexane-1,2-dione. 2,4,6/3,5-Pentahydroxycyclohexanone <=> 3D-3,5/4-Trihydroxycyclohexane-1,2-dione + H2O (R02782, EC 4.2.1.44). Catalysed by inosose dehydratase: iolE (BAM5036_3594).
3D-3,5/4-Trihydroxycyclohexane-1,2-dione <=> 5-Deoxy-D-glucuronate. 3D-3,5/4-Trihydroxycyclohexane-1,2-dione + H2O <=> 5-Deoxy-D-glucuronate (R08603, EC 3.7.1.22). Catalysed by 3D-(3,5/4)-trihydroxycyclohexane-1,2-dione acylhydrolase (decyclizing): iolD (BAM5036_3595).
5-Deoxy-D-glucuronate <=> 2-Deoxy-5-keto-D-gluconic acid (R08503, EC 5.3.1.30). Catalysed by 5-deoxy-glucuronate isomerase: iolB (BAM5036_3597).
2-Deoxy-5-keto-D-gluconic acid <=> 2-Deoxy-5-keto-D-gluconic acid 6-phosphate. 2-Deoxy-5-keto-D-gluconic acid + ATP <=> 2-Deoxy-5-keto-D-gluconic acid 6-phosphate + ADP (R05661, EC 2.7.1.92). Catalysed by 5-dehydro-2-deoxygluconokinase: iolC (BAM5036_3596).
2-Deoxy-5-keto-D-gluconic acid 6-phosphate <=> Glycerone phosphate. 2-Deoxy-5-keto-D-gluconic acid 6-phosphate <=> 3-Oxopropanoate + Glycerone phosphate (R05378, EC 4.1.2.29). Catalysed by 6-phospho-5-dehydro-2-deoxy-D-gluconate aldolase: iolJ (BAM5036_3589).
Benzoyl phosphate <=> Benzoate. Benzoyl phosphate + H2O <=> Benzoate + Orthophosphate (R01421, EC 3.6.1.7). Catalysed by acylphosphatase: yflL (BAM5036_0695).
D-Glucuronate <=> D-Fructuronate (R01482, EC 5.3.1.12). Catalysed by glucuronate isomerase: uxaC.
L-Homoserine <=> O-Phospho-L-homoserine. ATP + L-Homoserine <=> ADP + O-Phospho-L-homoserine (R01771, EC 2.7.1.39). Catalysed by homoserine kinase: thrB (BAM5036_2850).
O-Phospho-L-homoserine <=> L-Threonine. O-Phospho-L-homoserine + H2O <=> L-Threonine + Orthophosphate (R01466, EC 4.2.3.1). Catalysed by threonine synthase: thrC (BAM5036_2851).
L-Homoserine <=> L-Aspartate 4-semialdehyde. L-Homoserine + NAD+ <=> L-Aspartate 4-semialdehyde + NADH + H+ (R01773, EC 1.1.1.3). Catalysed by homoserine dehydrogenase: hom (BAM5036_2852).
L-Homoserine <=> L-Aspartate 4-semialdehyde. L-Homoserine + NADP+ <=> L-Aspartate 4-semialdehyde + NADPH + H+ (R01775, EC 1.1.1.3). Catalysed by homoserine dehydrogenase: hom.
L-Homoserine <=> O-Succinyl-L-homoserine. Succinyl-CoA + L-Homoserine <=> CoA + O-Succinyl-L-homoserine (R01777, EC 2.3.1.46). Catalysed by homoserine O-succinyltransferase/O-acetyltransferase: metA (BAM5036_1933).
Pectate <=> 4-(4-Deoxy-alpha-D-gluc-4-enuronosyl)-D-galacturonate. Pectate <=> 4-(4-Deoxy-alpha-D-gluc-4-enuronosyl)-D-galacturonate + Pectate (R02361, EC 4.2.2.2). Catalysed by pectate lyase: pel (BAM5036_0685).
(S)-Lactate <=> Pyruvate. (S)-Lactate + NAD+ <=> Pyruvate + NADH + H+ (R00703, EC 1.1.1.27). Catalysed by L-lactate dehydrogenase: ldh (BAM5036_0288).
4-Hydroxyphenylacetate <=> 3,4-Dihydroxyphenylacetate. 4-Hydroxyphenylacetate + Oxygen + NADH + H+ <=> 3,4-Dihydroxyphenylacetate + NAD+ + H2O (R02698, EC 1.14.14.9). Catalysed by 4-hydroxyphenylacetate 3-monooxygenase: yoaI (BAM5036_0217).
N-Succinyl-LL-2,6-diaminoheptanedioate <=> LL-2,6-Diaminoheptanedioate. N-Succinyl-LL-2,6-diaminoheptanedioate + H2O <=> Succinate + LL-2,6-Diaminoheptanedioate (R02734, EC 3.5.1.18). Catalysed by succinyl-diaminopimelate desuccinylase: ytjP (BAM5036_2646).
LL-2,6-Diaminoheptanedioate <=> meso-2,6-Diaminoheptanedioate (R02735, EC 5.1.1.7). Catalysed by diaminopimelate epimerase: dapF (BAM5036_2843).
meso-2,6-Diaminoheptanedioate <=> L-Lysine. meso-2,6-Diaminoheptanedioate <=> L-Lysine + CO2 (R00451, EC 4.1.1.20). Catalysed by diaminopimelate decarboxylase: lysA (BAM5036_2074).
4-Hydroxy-3-methoxy-benzaldehyde <=> Vanillate. 4-Hydroxy-3-methoxy-benzaldehyde + NAD+ + H2O <=> Vanillate + NADH + H+ (R05699, EC 1.2.1.67). Catalysed by vanillin dehydrogenase: yfmT (BAM5036_0672).
D-Fructose <=> D-Fructose 1-phosphate. Protein N(pi)-phospho-L-histidine + D-Fructose <=> Protein histidine + D-Fructose 1-phosphate (R03232, EC 2.7.1.202). Catalysed by fructose PTS system EIIBC or EIIC component: fruA (BAM5036_1352).
2-Carboxy-2,5-dihydro-5-oxofuran-2-acetate <=> 2-Oxo-2,3-dihydrofuran-5-acetate. 2-Carboxy-2,5-dihydro-5-oxofuran-2-acetate <=> 2-Oxo-2,3-dihydrofuran-5-acetate + CO2 (R03470, EC 4.1.1.44). Catalysed by 4-carboxymuconolactone decarboxylase: pcaC (BAM5036_2988), BAM5036_3696.
D-Allose 6-phosphate <=> D-Allulose 6-phosphate (R09030, EC 5.3.1.6). Catalysed by ribose 5-phosphate isomerase B: ywlF.
3-Hydroxy-3-(4-methylpent-3-en-1-yl)glutaryl-CoA <=> 7-Methyl-3-oxo-6-octenoyl-CoA. 3-Hydroxy-3-(4-methylpent-3-en-1-yl)glutaryl-CoA <=> 7-Methyl-3-oxo-6-octenoyl-CoA + Acetate (R08090, EC 4.1.3.4). Catalysed by hydroxymethylglutaryl-CoA lyase: yngG (BAM5036_1772).
7-Methyl-3-oxo-6-octenoyl-CoA <=> 5-Methylhex-4-enoyl-CoA + Acetyl-CoA. 7-Methyl-3-oxo-6-octenoyl-CoA + CoA <=> 5-Methylhex-4-enoyl-CoA + Acetyl-CoA (R08091, EC 2.3.1.16). Catalysed by acetyl-CoA acyltransferase: fadA.
5-Methyl-3-oxo-4-hexenoyl-CoA <=> 3-Methylcrotonyl-CoA. 5-Methyl-3-oxo-4-hexenoyl-CoA + CoA <=> 3-Methylcrotonyl-CoA + Acetyl-CoA (R08095, EC 2.3.1.16). Catalysed by acetyl-CoA acyltransferase: fadA.
O-Phospho-L-serine <=> 3-Phosphonooxypyruvate. O-Phospho-L-serine + 2-Oxoglutarate <=> 3-Phosphonooxypyruvate + L-Glutamate (R04173, EC 2.6.1.52). Catalysed by phosphoserine aminotransferase: serC (BAM5036_0929).
2,3,4,5-Tetrahydrodipicolinate <=> (2S,4S)-4-Hydroxy-2,3,4,5-tetrahydrodipicolinate. 2,3,4,5-Tetrahydrodipicolinate + NAD+ + H2O <=> (2S,4S)-4-Hydroxy-2,3,4,5-tetrahydrodipicolinate + NADH + H+ (R04198, EC 1.17.1.8). Catalysed by 4-hydroxy-tetrahydrodipicolinate reductase: dapB (BAM5036_1991).
2,3,4,5-Tetrahydrodipicolinate <=> (2S,4S)-4-Hydroxy-2,3,4,5-tetrahydrodipicolinate. 2,3,4,5-Tetrahydrodipicolinate + NADP+ + H2O <=> (2S,4S)-4-Hydroxy-2,3,4,5-tetrahydrodipicolinate + NADPH + H+ (R04199, EC 1.17.1.8). Catalysed by 4-hydroxy-tetrahydrodipicolinate reductase: dapB.
N-Succinyl-LL-2,6-diaminoheptanedioate <=> N-Succinyl-2-L-amino-6-oxoheptanedioate. N-Succinyl-LL-2,6-diaminoheptanedioate + 2-Oxoglutarate <=> N-Succinyl-2-L-amino-6-oxoheptanedioate + L-Glutamate (R04475, EC 2.6.1.17). Catalysed by acetylornithine/N-succinyldiaminopimelate aminotransferase: argD (BAM5036_1022).
3-Sulfocatechol <=> 2-Hydroxymuconate. 3-Sulfocatechol + Oxygen + H2O <=> 2-Hydroxymuconate + Sulfite (R07795, EC 1.13.11.2). Catalysed by catechol 2,3-dioxygenase: catE.
Parathion <=> Paraoxon. Parathion + [Reduced NADPH---hemoprotein reductase] + Oxygen <=> Paraoxon + [Oxidized NADPH---hemoprotein reductase] + Sulfur + H2O (R05259, EC 1.14.14.1). Catalysed by cytochrome P450 / NADPH-cytochrome P450 reductase: cypD (BAM5036_0659), cypB (BAM5036_2365).
Chloroacetaldehyde <=> Chloroacetic acid. Chloroacetaldehyde + NAD+ + H2O <=> Chloroacetic acid + NADH + H+ (R05286, EC 1.2.1.3). Catalysed by aldehyde dehydrogenase (NAD+): dhaS, ywdH, aldX.
Chloroacetic acid <=> Glycolate. Chloroacetic acid + H2O <=> Glycolate + Hydrochloric acid (R05287, EC 3.8.1.2). Catalysed by 2-haloacid dehalogenase: yfnB (BAM5036_0200).
trans-3-Chloro-2-propene-1-ol <=> trans-3-Chloroallyl aldehyde. trans-3-Chloro-2-propene-1-ol + NAD+ <=> trans-3-Chloroallyl aldehyde + NADH + H+ (R05233, EC 1.1.1.1). Catalysed by S-(hydroxymethyl)glutathione dehydrogenase / alcohol dehydrogenase: adhB; alcohol dehydrogenase, propanol-preferring: adh.
trans-3-Chloroallyl aldehyde <=> trans-3-Chloroacrylic acid. trans-3-Chloroallyl aldehyde + H2O <=> trans-3-Chloroacrylic acid + 2 H+ (R05237, EC 1.2.1.3). Catalysed by aldehyde dehydrogenase (NAD+): dhaS, ywdH, aldX.
cis-3-Chloro-2-propene-1-ol <=> cis-3-Chloroallyl aldehyde. cis-3-Chloro-2-propene-1-ol + NAD+ <=> cis-3-Chloroallyl aldehyde + NADH + H+ (R05234, EC 1.1.1.1). Catalysed by S-(hydroxymethyl)glutathione dehydrogenase / alcohol dehydrogenase: adhB; alcohol dehydrogenase, propanol-preferring: adh.
cis-3-Chloroallyl aldehyde <=> cis-3-Chloroacrylic acid. cis-3-Chloroallyl aldehyde + H2O <=> cis-3-Chloroacrylic acid + 2 H+ (R05238, EC 1.2.1.3). Catalysed by aldehyde dehydrogenase (NAD+): dhaS, ywdH, aldX.
3-Vinylcatechol <=> 2-Hydroxy-6-oxoocta-2,4,7-trienoate. 3-Vinylcatechol + Oxygen <=> 2-Hydroxy-6-oxoocta-2,4,7-trienoate (R05404, EC 1.13.11.2). Catalysed by catechol 2,3-dioxygenase: catE.
Benzoylacetyl-CoA <=> Benzoyl-CoA. Benzoylacetyl-CoA + CoA <=> Benzoyl-CoA + Acetyl-CoA (R05506, EC 2.3.1.16). Catalysed by acetyl-CoA acyltransferase: fadA.
4-Chlorocatechol <=> 5-Chloro-2-hydroxymuconic semialdehyde. 4-Chlorocatechol + Oxygen <=> 5-Chloro-2-hydroxymuconic semialdehyde (R05406, EC 1.13.11.2). Catalysed by catechol 2,3-dioxygenase: catE.
D-Mannonate <=> 2-Dehydro-3-deoxy-D-gluconate. D-Mannonate <=> 2-Dehydro-3-deoxy-D-gluconate + H2O (R05606, EC 4.2.1.8). Catalysed by mannonate dehydratase: uxuA (BAM5036_1737).
1-Hydroxymethylnaphthalene <=> 1-Naphthaldehyde. 1-Hydroxymethylnaphthalene + NAD+ <=> 1-Naphthaldehyde + NADH + H+ (R06917, EC 1.1.1.1). Catalysed by S-(hydroxymethyl)glutathione dehydrogenase / alcohol dehydrogenase: adhB; alcohol dehydrogenase, propanol-preferring: adh.
(2-Naphthyl)methanol <=> 2-Naphthaldehyde. (2-Naphthyl)methanol + NAD+ <=> 2-Naphthaldehyde + NADH + H+ (R06927, EC 1.1.1.1). Catalysed by S-(hydroxymethyl)glutathione dehydrogenase / alcohol dehydrogenase: adhB; alcohol dehydrogenase, propanol-preferring: adh.
3-Hydroxy-5-oxohexanoate <=> 3-Hydroxy-5-oxohexanoyl-CoA. 3-Hydroxy-5-oxohexanoate + Acetyl-CoA <=> 3-Hydroxy-5-oxohexanoyl-CoA + Acetate (R07832, EC 2.8.3.8). Catalysed by acetate CoA/acetoacetate CoA-transferase alpha subunit: yodS (BAM5036_1888); acetate CoA/acetoacetate CoA-transferase beta subunit: yodR (BAM5036_1887).
1D-chiro-Inositol <=> 1-Keto-D-chiro-inositol. 1D-chiro-Inositol + NAD+ <=> 1-Keto-D-chiro-inositol + NADH + H+ (R09951, EC 1.1.1.369). Catalysed by myo-inositol 2-dehydrogenase / D-chiro-inositol 1-dehydrogenase: iolG.
1-Keto-D-chiro-inositol <=> 2,4,6/3,5-Pentahydroxycyclohexanone (R09952, EC 5.3.99.11). Catalysed by 2-keto-myo-inositol isomerase: iolI (BAM5036_3590).
scyllo-Inositol <=> 2,4,6/3,5-Pentahydroxycyclohexanone. scyllo-Inositol + NADP+ <=> 2,4,6/3,5-Pentahydroxycyclohexanone + NADPH + H+ (R09954, EC 1.1.1.371, 1.1.1.-). Catalysed by scyllo-inositol 2-dehydrogenase (NADP+): yvaA (BAM5036_2984); scyllo-inositol 2-dehydrogenase (NADP+): yulF (BAM5036_2738).
Methanesulfonic acid <=> Sulfite. Methanesulfonic acid + Reduced FMN + Oxygen <=> FMN + Sulfite + H2O + Formaldehyde (R10206, EC 1.14.14.34, 1.14.14.5). Catalysed by alkanesulfonate monooxygenase: ssuD (BAM5036_0815).
Oxamate <=> Ammonia + Oxalate. Oxamate + H2O <=> Oxalate + Ammonia (R11617, EC 3.5.1.126). Catalysed by oxamate amidohydrolase: ywrD (BAM5036_3250).
3,24-Dioxocholest-4-en-26-oyl-CoA <=> 3-Oxochol-4-en-24-oyl-CoA. 3,24-Dioxocholest-4-en-26-oyl-CoA + CoA <=> 3-Oxochol-4-en-24-oyl-CoA + Propanoyl-CoA (R13467, EC 2.3.1.16). Catalysed by acetyl-CoA acyltransferase: fadA.
3,22-Dioxochol-4-en-24-oyl-CoA <=> 3-Oxopregnene-20-carboxyl-CoA. 3,22-Dioxochol-4-en-24-oyl-CoA + CoA <=> 3-Oxopregnene-20-carboxyl-CoA + Acetyl-CoA (R13471, EC 2.3.1.16). Catalysed by acetyl-CoA acyltransferase: fadA.
3-[(3aS,4S,5R,7aS)-5-Hydroxy-7a-methyl-1-oxooctahydro-1H-inden-4-yl]-3-oxopropanoyl-CoA <=> (3aS,4S,5R,7aS)-5-Hydroxy-7a-methyl-1-oxooctahydro-1H-indene-4-carboxyl-CoA + Acetyl-CoA. 3-[(3aS,4S,5R,7aS)-5-Hydroxy-7a-methyl-1-oxooctahydro-1H-inden-4-yl]-3-oxopropanoyl-CoA + CoA <=> (3aS,4S,5R,7aS)-5-Hydroxy-7a-methyl-1-oxooctahydro-1H-indene-4-carboxyl-CoA + Acetyl-CoA (R13479, EC 2.3.1.16). Catalysed by acetyl-CoA acyltransferase: fadA.
9-Carboxy-6-methyl-3,7-dioxononanoyl-CoA <=> 7-Carboxy-4-methyl-5-oxoheptanoyl-CoA. 9-Carboxy-6-methyl-3,7-dioxononanoyl-CoA + CoA <=> 7-Carboxy-4-methyl-5-oxoheptanoyl-CoA + Acetyl-CoA (R13483, EC 2.3.1.16). Catalysed by acetyl-CoA acyltransferase: fadA.

Name of this pathway: Microbial metabolism in diverse environments - Bacillus velezensis UCMB5036
KEGG pathway baml01120

Modules complete in this genome
Formaldehyde assimilation, ribulose monophosphate pathway (M00345)
Pentose phosphate pathway (Pentose phosphate cycle) (M00004)
Pentose phosphate pathway, oxidative phase, glucose-6P => ribulose-5P (M00006)
Pentose phosphate pathway, non-oxidative phase, fructose-6P => ribose-5P (M00007)
Assimilatory sulfate reduction, sulfate => H2S (M00176)
Assimilatory nitrate reduction, nitrate => ammonia (M00531)
Galacturonate degradation, bacteria, galacturonate => pyruvate + glyceraldehyde-3P (M00631)
Phosphate acetyltransferase-acetate kinase pathway, acetyl-CoA => acetate (M00579)
Methylcitrate cycle (M00982)

Related pathways
Glycolysis / Gluconeogenesis; Citrate cycle (TCA cycle); Pentose phosphate pathway; Fructose and mannose metabolism; Ascorbate and aldarate metabolism; Purine metabolism; Glycine, serine and threonine metabolism; Lysine biosynthesis; Lysine degradation; Tyrosine metabolism; Phenylalanine metabolism; Chlorocyclohexane and chlorobenzene degradation; Benzoate degradation; Inositol phosphate metabolism; Pyruvate metabolism; Xylene degradation; Chloroalkane and chloroalkene degradation; Naphthalene degradation; Aminobenzoate degradation; Glyoxylate and dicarboxylate metabolism; Methane metabolism; Carbon fixation by Calvin cycle; Other carbon fixation pathways; Vitamin B6 metabolism; Nicotinate and nicotinamide metabolism; Pinene, camphor and geraniol degradation; Nitrogen metabolism; Sulfur metabolism
